Path2Models BMID000000142368: Pantothenate and CoA biosynthesis
Organism: Streptococcus dysgalactiae subsp. equisimilis RE378
12 reactions and 9 genes.
The model assigns no subsystems; reactions are grouped by the KEGG pathway of their KEGG reaction, so a group may be only a fragment of its pathway. Arrows are two-way because the pipeline did not curate directions.

- 3-methyl-2-oxobutanoate + L-glutamate <-> L-valine zwitterion + 2-oxoglutarate in the intracellular. L-Valine:2-oxoglutarate aminotransferase (EC 2.6.1.42, 2.6.1.6), encoded by GGS_1065 or GGS_1663. KEGG R01214.
- H(+) + CoA + ADP <-> ATP + 3'-dephospho-CoA(2-) in the intracellular. ATP:dephospho-CoA 3'-phosphotransferase (EC 2.7.1.24), encoded by GGS_0506. KEGG R00130.
- H(+) + ATP + D-pantetheine 4'-phosphate <-> diphosphate(3-) + 3'-dephospho-CoA(2-) in the intracellular. ATP:pantetheine-4'-phosphate adenylyltransferase (EC 2.7.7.3), encoded by GGS_1400. KEGG R03035.
- H2O + 3'-dephospho-CoA(2-) <-> 2 H(+) + AMP + D-pantetheine 4'-phosphate in the intracellular. Dephospho-CoA nucleotidohydrolase (EC 3.6.1.9), encoded by GGS_1400. KEGG R03036.
- H(+) + D-pantetheine 4'-phosphate + ADP <-> pantetheine + ATP in the intracellular. ATP:pantothenate 4'-phosphotransferase (EC 2.7.1.33, 2.7.1.34), encoded by GGS_1011. KEGG R02971.
- H(+) + N-[(R)-4-phosphonatopantothenoyl]-L-cysteinate <-> CO(2) + D-pantetheine 4'-phosphate in the intracellular. N-[(R)-4'-Phosphopantothenoyl]-L-cysteine carboxy-lyase (EC 4.1.1.36), encoded by GGS_1000. KEGG R03269.
- H(+) + diphosphate(3-) + AMP + N-[(R)-4-phosphonatopantothenoyl]-L-cysteinate <-> ATP + (R)-4'-phosphopantothenate + L-cysteine zwitterion in the intracellular. (R)-4'-Phosphopantothenate:L-cysteine ligase (EC 6.3.2.5), encoded by GGS_0999. KEGG R04230.
- (R)-4'-phosphopantothenate + L-cysteine zwitterion + CTP(3-) <-> H(+) + diphosphate(3-) + CMP + N-[(R)-4-phosphonatopantothenoyl]-L-cysteinate in the intracellular. (R)-4'-Phosphopantothenate:L-cysteine ligase (EC 6.3.2.5), encoded by GGS_0999. KEGG R04231.
- H(+) + N-[(R)-4-phosphonatopantothenoyl]-L-cysteinate + ADP <-> ATP + N-[(R)-pantothenoyl]-L-cysteinate in the intracellular. ATP:pantothenate 4'-phosphotransferase (EC 2.7.1.33), encoded by GGS_1011. KEGG R04391.
- H(+) + (R)-4'-phosphopantothenate + ADP <-> ATP + (R)-pantothenate in the intracellular. ATP:pantothenate 4'-phosphotransferase (EC 2.7.1.33), encoded by GGS_1011. KEGG R03018.
- CoA + apo-[acyl-carrier protein] <-> adenosine 3',5'-bisphosphate + holo-[acyl-carrier protein] in the intracellular. CoA:apo-[acyl-carrier-protein] pantetheinephosphotransferase (EC 2.7.8.-, 2.7.8.7), encoded by GGS_1682. KEGG R01625.
- H(+) + NADPH + 2-dehydropantoate <-> NADP(+) + (R)-pantoate in the intracellular. (R)-Pantoate:NADP+ 2-oxidoreductase (EC 1.1.1.169), encoded by GGS_0782. KEGG R02472.

Genes: GGS_1065, GGS_1663, GGS_0506, GGS_1682, GGS_1011, GGS_1000, GGS_0999, GGS_0782, GGS_1400